One subsystem of . (ModelSEED/MicrobiomeNotebooks), a genome-scale metabolic model of an organism or community that the file does not name: 17 reactions and 20 genes.
The model file names no subsystems; reactions are grouped by the subsystem or pathway that their identifiers have in BiGG, VMH, KEGG or MetaCyc, so a group may be only a fragment of its pathway.

1. chorismate:L-glutamine aminotransferase, EC 2.6.1.85
   L-Glutamine + Chorismate ⇌ L-Glutamate + ADC  (cytosol)
   Genes: LIDFCI_08245 and LIDFCI_09570

2. 7,8-dihydropteroate:L-glutamate ligase (ADP-forming), EC 6.3.2.12, 6.3.2.17
   ATP + L-Glutamate + Dihydropteroate → ADP + Phosphate + H+ + Dihydrofolate  (cytosol)
   Genes: LIDFCI_10175 and LIDFCI_10175

3. Tetrahydrofolate:L-glutamate gamma-ligase (ADP-forming), EC 6.3.2.17
   ATP + L-Glutamate + Tetrahydrofolate → ADP + Phosphate + H+ + THF-L-glutamate  (cytosol)
   Genes: LIDFCI_10175

4. 4-amino-4-deoxychorismate pyruvate-lyase, EC 4.1.3.38
   ADC → Pyruvate + H+ + ABEE  (cytosol)
   Genes: LIDFCI_05420 or LIDFCI_08240

5. 2-amino-4-hydroxy-6-hydroxymethyl-7,8-dihydropteridine-diphosphate:4-aminobenzoate 2-amino-4-hydroxydihydropteridine-6-methenyltransferase, EC 2.5.1.15
   ABEE + 2-Amino-4-hydroxy-6-hydroxymethyl-7-8-dihydropteridinediphosphate → PPi + H+ + Dihydropteroate  (cytosol)
   Genes: LIDFCI_15770 or LIDFCI_08310 or LIDFCI_18145

6. 2-amino-4-hydroxy-6-hydroxymethyl-7,8-dihydropteridine:4-aminobenzoate 2-amino-4-hydroxydihydropteridine-6-methenyltransferase, EC 2.5.1.15
   ABEE + 6-hydroxymethyl dihydropterin ⇌ H2O + Dihydropteroate  (cytosol)
   Genes: LIDFCI_15770 or LIDFCI_08310 or LIDFCI_18145

7. GTP 8,9-hydrolase, EC 3.5.4.16
   H2O + GTP → Formamidopyrimidine nucleoside triphosphate  (cytosol)
   Genes: LIDFCI_14270

8. formamidopyrimidine nucleoside triphosphate amidohydrolase, EC 3.5.4.16
   H2O + Formamidopyrimidine nucleoside triphosphate ⇌ Formate + H+ + 2,5-Diaminopyrimidine nucleoside triphosphate  (cytosol)
   Genes: LIDFCI_14270

9. 2,5-Diaminopyrimidine nucleoside triphosphate mutase, EC 3.5.4.16
   2,5-Diaminopyrimidine nucleoside triphosphate ⇌ 2,5-Diamino-6-(5'-triphosphoryl-3',4'-trihydroxy-2'-oxopentyl)- amino-4-oxopyrimidine  (cytosol)
   Genes: LIDFCI_14270

10. 2-Amino-4-hydroxy-6-(erythro-1,2,3-trihydroxypropyl) dihydropteridine triphosphate hydrolase, EC 3.5.4.16
   2,5-Diamino-6-(5'-triphosphoryl-3',4'-trihydroxy-2'-oxopentyl)- amino-4-oxopyrimidine → H2O + 7,8-Dihydroneopterin 3'-triphosphate  (cytosol)
   Genes: LIDFCI_14270 or LIDFCI_07670

11. 2-Amino-4-hydroxy-6-(erythro-1,2,3-trihydroxypropyl) dihydropteridine triphosphate phosphohydrolase (alkaline optimum), EC 3.1.3.1
   3 H2O + 7,8-Dihydroneopterin 3'-triphosphate → 3 Phosphate + 3 H+ + Dihydroneopterin  (cytosol)
   Genes: LIDFCI_01720 or LIDFCI_14180 or LIDFCI_14185 or LIDFCI_15580 or LIDFCI_18615

12. 2-amino-4-hydroxy-6-(D-erythro-1,2,3-trihydroxypropyl)-7,8-dihydropteridine glycolaldehyde-lyase, EC 4.1.2.25
   Dihydroneopterin ⇌ Glycolaldehyde + 6-hydroxymethyl dihydropterin  (cytosol)
   Genes: LIDFCI_23070

13. ATP:2-amino-4-hydroxy-6-hydroxymethyl-7,8-dihydropteridine 6'-pyrophosphotransferase, EC 2.7.6.3
   ATP + 6-hydroxymethyl dihydropterin → AMP + H+ + 2-Amino-4-hydroxy-6-hydroxymethyl-7-8-dihydropteridinediphosphate  (cytosol)
   Genes: LIDFCI_08310 or LIDFCI_18145

14. 7,8-dihydroneopterin 3'-triphosphate acetaldehyde-lyase (6-carboxy-5,6,7,8-tetrahydropterin and triphosphate-forming), EC 4.1.2.50
   H2O + 7,8-Dihydroneopterin 3'-triphosphate ⇌ H+ + Acetaldehyde + Triphosphate + 2-amino-4-oxo-3,4,5,6,7,8-hexahydropteridine-6-carboxylate  (cytosol)
   Genes: LIDFCI_02030

15. 6-carboxy-5,6,7,8-tetrahydropterin ammonia-lyase, EC 4.3.99.3
   H+ + 2-amino-4-oxo-3,4,5,6,7,8-hexahydropteridine-6-carboxylate → NH3 + 2-amino-4-oxo-4,7-dihydro-3H-pyrrolo[2,3-d]pyrimidine-5-carboxylate  (cytosol)
   Genes: LIDFCI_02035

16. 7-carboxy-7-carbaguanine:ammonia ligase (ADP-forming), EC 6.3.4.20
   ATP + NH3 + 2-amino-4-oxo-4,7-dihydro-3H-pyrrolo[2,3-d]pyrimidine-5-carboxylate → H2O + ADP + Phosphate + H+ + 7-Cyano-7-deazaguanine  (cytosol)
   Genes: LIDFCI_11545

17. 7-aminomethyl-7-carbaguanine:NADP+ oxidoreductase, EC 1.7.1.13
   2 NADP + Base Q ⇌ 2 NADPH + 3 H+ + 7-Cyano-7-deazaguanine  (cytosol)
   Genes: LIDFCI_11540

Genes: LIDFCI_15770, LIDFCI_08310, LIDFCI_18145, LIDFCI_23070, LIDFCI_14270, LIDFCI_07670, LIDFCI_01720, LIDFCI_14180, LIDFCI_14185, LIDFCI_15580, LIDFCI_18615, LIDFCI_05420, LIDFCI_08240, LIDFCI_08245, LIDFCI_09570, LIDFCI_10175, LIDFCI_11540, LIDFCI_11545, LIDFCI_02035, LIDFCI_02030

Subsystem: Folate biosynthesis